One subsystem of Path2Models BMID000000142119, a genome-scale metabolic model of Leptolyngbya sp. PCC 7376: 1 reaction and 1 gene.
The model assigns no subsystems; reactions are grouped by the KEGG pathway of their KEGG reaction, so a group may be only a fragment of its pathway. Arrows are two-way because the pipeline did not curate directions.

reaction | equation | compartment | EC | gene rule | PMID
acetaldehyde:NAD+ oxidoreductase (CoA-acetylating) | H(+) + NADH(2-) + acetyl-CoA(4-) <-> CoA + acetaldehyde + NAD(+) | intracellular | 1.2.1.10 | Lepto7376_0366 | -

Subsystem: Xylene degradation